One subsystem of Lactobacillus_coryniformis_subsp_coryniformis_CECT_5711 (opencobra/cobratoolbox), a genome-scale metabolic model of Loigolactobacillus coryniformis: 3 reactions and 1 gene.

1. myo-inositol 1-phosphatase, EC 3.1.3.25
   H2O + 1D-myo-inositol 1-phosphate(2-) → phosphate + myo-inositol  (cytosol)
   Genes: g.25201.CDS.852

2. myo-inositol 3-phosphatase, EC 3.1.3.25
   H2O + 1D-myo-inositol 3-phosphate(2-) → phosphate + myo-inositol  (cytosol)
   Genes: g.25201.CDS.852

3. myo-inositol 4-phosphatase, EC 3.1.3.25
   H2O + 1D-myo-inositol 4-phosphate(2-) → phosphate + myo-inositol  (cytosol)
   Genes: g.25201.CDS.852

Subsystem: Inositol phosphate metabolism